output_orthofinder_from_IAI1 (PaulineGHG/aucomana): inosine-5'-phosphate biosynthesis I
Organism: an organism or community that the file does not name
6 reactions and 5 genes.

1. fused IMP cyclohydrolase; phosphoribosylaminoimidazolecarboxamide formyltransferase
   IMP + H2O <-> 5-formamido-1-(5-phospho-D-ribosyl)-imidazole-4-carboxamide  (cytosol)
   Genes: c4964

2. fused IMP cyclohydrolase; phosphoribosylaminoimidazolecarboxamide formyltransferase
   an N10-formyltetrahydrofolate + 5-amino-1-(5-phospho-D-ribosyl)imidazole-4-carboxamide <-> a tetrahydrofolate + 5-formamido-1-(5-phospho-D-ribosyl)-imidazole-4-carboxamide  (cytosol)
   Genes: c4964

3. N5-carboxyaminoimidazole ribonucleotide synthase
   5-amino-1-(5-phospho-β-D-ribosyl)imidazole + ATP + hydrogencarbonate -> 2 H+ + N5-carboxyaminoimidazole ribonucleotide + ADP + phosphate  (cytosol)
   Genes: c0636

4. N5-carboxyaminoimidazole ribonucleotide mutase
   N5-carboxyaminoimidazole ribonucleotide -> 5-amino-1-(5-phospho-D-ribosyl)imidazole-4-carboxylate  (cytosol)
   Genes: c0637

5. phosphoribosylaminoimidazole-succinocarboxamide synthetase
   ATP + L-aspartate + 5-amino-1-(5-phospho-D-ribosyl)imidazole-4-carboxylate -> H+ + ADP + phosphate + 5'-phosphoribosyl-4-(N-succinocarboxamide)-5-aminoimidazole  (cytosol)
   Genes: c3004

6. adenylosuccinate lyase
   5'-phosphoribosyl-4-(N-succinocarboxamide)-5-aminoimidazole <-> 5-amino-1-(5-phospho-D-ribosyl)imidazole-4-carboxamide + fumarate  (cytosol)
   Genes: c1510